# De Novo Triacylglycerol Biosynthesis TG(14:1(9Z)/15:0/20:1(11Z)) (SMP0088389, PW089408)

Organism: Rattus norvegicus
Category: Metabolic

## Reactions
1. NADH + Dihydroxyacetone phosphate + Hydrogen Ion => NAD + Glycerol 3-phosphate; catalysed by Glycerol-3-phosphate dehydrogenase [NAD(+)], cytoplasmic (Gpd1l)
2. Myristoleoyl-CoA + Glycerol 3-phosphate => Coenzyme A + LPA(14:1(9Z)/0:0); catalysed by Glycerol-3-phosphate acyltransferase 2, mitochondrial (Gpat2)
3. Transport: LPA(14:1(9Z)/0:0) [Mitochondrial Outer Membrane] => LPA(14:1(9Z)/0:0) [Endoplasmic Reticulum Membrane]
4. Pentadecanoyl-CoA + LPA(14:1(9Z)/0:0) => Coenzyme A + PA(14:1(9Z)/15:0); catalysed by 1-acylglycerol-3-phosphate O-acyltransferase 1
5. Water + PA(14:1(9Z)/15:0) => DG(14:1(9Z)/15:0/0:0) + Phosphate; catalysed by Lipin 2
6. Gondoyl-CoA + DG(14:1(9Z)/15:0/0:0) => Coenzyme A + TG(14:1(9Z)/15:0/20:1(11Z)); catalysed by Diacylglycerol O-acyltransferase (Dgat1)

## Linked pathways
Glycolysis via Dihydroxyacetone phosphate

## Proteins
Glycerol-3-phosphate dehydrogenase [NAD(+)] (Gpd1l, D3ZAP9); Glycerol-3-phosphate acyltransferase 2, mitochondrial (Gpat2, D3ZI76); 1-acylglycerol-3-phosphate O-acyltransferase 1; Lipin 2; Diacylglycerol O-acyltransferase 1 (Dgat1, Q9ERM3)

## Metabolites
Coenzyme A; DG(14:1(9Z)/15:0/0:0); Dihydroxyacetone phosphate; Glycerol 3-phosphate; Gondoyl-CoA; Hydrogen Ion; LPA(14:1(9Z)/0:0); Myristoleoyl-CoA; NAD; NADH; PA(14:1(9Z)/15:0); Pentadecanoyl-CoA; Phosphate; TG(14:1(9Z)/15:0/20:1(11Z)); Water

## Description
A triglyceride (TG, triacylglycerol, TAG, or triacylglyceride) is an ester derived from glycerol and three fatty acids. Triglycerides are the main constituents of body fat in humans and other animals, as well as vegetable fat. They are also present in the blood to enable the bidirectional transference of adipose fat and blood glucose from the liver, and are a major component of human skin oils (Wikipedia). De novo biosynthesis of triglycerides is also known as the phosphatidic acid pathway, and it is mainly associated with the liver and adipose tissue. All membrane-localized enzymes are coloured dark green in the image. First, dihydroxyacetone phosphate (or glycerone phosphate) from glycolysis is used by the cytosolic enzyme glycerol-3-phosphate dehydrogenase [NAD(+)] to synthesize sn-glycerol 3-phosphate. Second, the mitochondrial outer membrane enzyme glycerol-3-phosphate acyltransferase esterifies an acyl-group to the sn-1 position of sn-glycerol 3-phosphate to form 1-acyl-sn-glycerol 3-phosphate (lysophosphatidic acid or LPA). The next three steps are localized to the endoplasmic reticulum membrane. The enzyme 1-acyl-sn-glycerol-3-phosphate acyltransferase converts LPA into phosphatidic acid (1,2-diacyl-sn-glycerol 3-phosphate) by esterifying an acyl-group to the sn-2 position of the glycerol backbone. Next, magnesium-dependent phosphatidate phosphatase catalyzes the conversion of phosphatidic acid into diacylglycerol. Last, the enzyme diacylglycerol O-acyltransferase synthesizes triacylglycerol from diacylglycerol and a fatty acyl-CoA.